Path2Models BMID000000142578: Biosynthesis of vancomycin group antibiotics
Organism: Desulfovibrio vulgaris (strain RCH1)
1 reaction and 2 genes.
The model assigns no subsystems; reactions are grouped by the KEGG pathway of their KEGG reaction, so a group may be only a fragment of its pathway. Arrows are two-way because the pipeline did not curate directions.

reaction | equation | compartment | EC | gene rule | PMID
dTDPglucose 4,6-hydro-lyase | H2O + dTDP-4-dehydro-6-deoxy-alpha-D-glucose <-> dTDP-alpha-D-glucose | intracellular | 4.2.1.46 | Deval_1259 or Deval_2268 | -